Path2Models BMID000000141619: Reactions with no subsystem (part 3 of 9)
Organism: Amycolicicoccus subflavus (strain DSM 45089 / DQS3-9A1)
1089 reactions and 746 genes.

- H(+) + a cis,cis-delta9,21-3-oxo-C40:2-[acp] + NADPH ⇌ a cis,cis-delta9,21-3-hydroxyC40:2-[acp] + NADP(+) in the intracellular. MNXR64037_i (EC 1.1.1.100), encoded by MetaCyc_GH9R_793_MONOMER or MetaCyc_GH9R_963_MONOMER or MetaCyc_GH9R_1032_MONOMER or MetaCyc_GH9R_1751_MONOMER or MetaCyc_GH9R_1942_MONOMER or MetaCyc_GH9R_1953_MONOMER or MetaCyc_GH9R_4151_MONOMER.
- a cis,cis-delta9,21-3-hydroxyC40:2-[acp] ⇌ a trans-delta2-cis,cis-9,21-C40:3-[acp] + H2O in the intracellular. MNXR24492_i, no gene assigned.
- H(+) + NADH(2-) + a trans-delta2-cis,cis-9,21-C40:3-[acp] ⇌ a cis,cis-delta9,21-C40:2-[acp] + NAD(+) in the intracellular. MNXR64067_i (EC 1.3.1.-), no gene assigned.
- a cis,cis-delta11,23-3-oxo-C42:2-[acp] + CO(2) + holo-[acyl-carrier protein] ⇌ a cis,cis-delta9,21-C40:2-[acp] + a malonyl-[acp] in the intracellular. MNXR64070_i (EC 2.3.1.179), no gene assigned.
- CO(2) + a 3-oxo-palmitoyl-[acp] + holo-[acyl-carrier protein] ⇌ a myristoyl-[acp] + a malonyl-[acp] in the intracellular. MNXR37885_i (EC 2.3.1.41), no gene assigned.
- H(+) + NADPH + a trans tetradec-2-enoyl-[acp] ⇌ NADP(+) + a myristoyl-[acp] in the intracellular. MNXR23880_i (EC 1.3.1.39), encoded by MetaCyc_GH9R_1954_MONOMER.
- H(+) + a myristoyl-[acp] + malonyl-CoA ⇌ CoA + CO(2) + a 3-oxo-palmitoyl-[acp] in the intracellular. MNXR63797_i (EC 2.3.1.41), encoded by MetaCyc_GH9R_950_MONOMER or MetaCyc_GH9R_3657_MONOMER.
- CO(2) + phosphoenolpyruvate + IDP ⇌ ITP(3-) + oxaloacetate in the intracellular. MNXR62608_i (EC 4.1.1.32), encoded by MetaCyc_GH9R_2579_MONOMER or MetaCyc_GH9R_4169_MONOMER.
- H2O + oxaloacetate + propanoyl-CoA ⇌ H(+) + CoA + (2S,3S)-2-methylcitrate(3-) in the intracellular. MNXR61478_i (EC 2.3.3.5), encoded by MetaCyc_GH9R_871_MONOMER.
- H2O + trans-2-methylaconitate ⇌ (2S,3S)-2-methylcitrate(3-) in the intracellular. MNXR34061_i (EC 4.2.1.117), encoded by MetaCyc_GH9R_3067_MONOMER.
- (Z)-but-2-ene-1,2,3-tricarboxylate + H2O ⇌ (2S,3S)-2-methylcitrate(3-) in the intracellular. MNXR33677_i (EC 4.2.1.79), encoded by MetaCyc_GH9R_3067_MONOMER.
- a quinone + (S)-malate ⇌ a quinol + oxaloacetate in the intracellular. MNXR37177_i (EC 1.1.5.4), encoded by MetaCyc_GH9R_1636_MONOMER or MetaCyc_GH9R_3365_MONOMER.
- H(+) + a quinone + NADPH ⇌ a quinol + NADP(+) in the intracellular. NADPH:quinone oxidoreductase (EC 1.6.5.10, 1.6.5.2), encoded by MetaCyc_GH9R_1929_MONOMER or MetaCyc_GH9R_3058_MONOMER or MetaCyc_GH9R_4431_MONOMER.
- H(+) + a 3-oxo-pimelyl-[acp] methyl ester + NADPH ⇌ a 3R-hydroxypimelyl-[acp] methyl ester + NADP(+) in the intracellular. MNXR21510_i (EC 1.1.1.100), encoded by MetaCyc_GH9R_793_MONOMER or MetaCyc_GH9R_963_MONOMER or MetaCyc_GH9R_1032_MONOMER or MetaCyc_GH9R_1751_MONOMER or MetaCyc_GH9R_1942_MONOMER or MetaCyc_GH9R_1953_MONOMER or MetaCyc_GH9R_4151_MONOMER.
- a 3R-hydroxypimelyl-[acp] methyl ester ⇌ an enoylpimelyl-[acp] methyl ester + H2O in the intracellular. MNXR21511_i (EC 4.2.1.59), no gene assigned.
- H(+) + an enoylpimelyl-[acp] methyl ester + NADPH ⇌ a pimelyl-[acp] methyl ester + NADP(+) in the intracellular. MNXR21512_i (EC 1.3.1.10), encoded by MetaCyc_GH9R_1954_MONOMER.
- H(+) + a pimelyl-[acp] + methanol ⇌ a pimelyl-[acp] methyl ester + H2O in the intracellular. MNXR21513_i (EC 3.1.1.85), no gene assigned.
- NADPH + a 3-oxo-behenoyl-[acp] ⇌ NADP(+) + a (R)-3-hydroxybehenoyl-[acp] in the intracellular. MNXR24442_i (EC 1.1.1.100), encoded by MetaCyc_GH9R_793_MONOMER or MetaCyc_GH9R_963_MONOMER or MetaCyc_GH9R_1032_MONOMER or MetaCyc_GH9R_1751_MONOMER or MetaCyc_GH9R_1942_MONOMER or MetaCyc_GH9R_1953_MONOMER or MetaCyc_GH9R_4151_MONOMER.
- H2O + a trans-docos-2-enoyl-[acp] ⇌ a (R)-3-hydroxybehenoyl-[acp] in the intracellular. MNXR24505_i (EC 4.2.1.-), no gene assigned.
- H(+) + a cis,cis-delta5,23-3-oxo-C42:2-[acp] + NADPH ⇌ a cis,cis-delta5,23-3-hydroxyC42:2-[acp] + NADP(+) in the intracellular. MNXR64024_i (EC 1.1.1.100), encoded by MetaCyc_GH9R_793_MONOMER or MetaCyc_GH9R_963_MONOMER or MetaCyc_GH9R_1032_MONOMER or MetaCyc_GH9R_1751_MONOMER or MetaCyc_GH9R_1942_MONOMER or MetaCyc_GH9R_1953_MONOMER or MetaCyc_GH9R_4151_MONOMER.
- a cis,cis-delta5,23-3-hydroxyC42:2-[acp] ⇌ a trans-delta2-cis,cis-delta5,23-C42:3-[acp] + H2O in the intracellular. MNXR24461_i, no gene assigned.
- H(+) + NADH(2-) + a trans-delta2-cis,cis-delta5,23-C42:3-[acp] ⇌ a cis,cis-delta5,23-C42:2-[acp] + NAD(+) in the intracellular. MNXR64036_i (EC 1.3.1.-), no gene assigned.
- a cis,cis-delta5,23-C42:2-[acp] + a malonyl-[acp] ⇌ a cis,cis-delta7,25-3-oxo-C44:2-[acp] + CO(2) + holo-[acyl-carrier protein] in the intracellular. MNXR64048_i (EC 2.3.1.179), no gene assigned.
- H(+) + a cis,cis-delta7,25-3-oxo-C44:2-[acp] + NADPH ⇌ a cis,cis-delta7,25-3-hydroxyC44:2-[acp] + NADP(+) in the intracellular. MNXR64056_i (EC 1.1.1.100), encoded by MetaCyc_GH9R_793_MONOMER or MetaCyc_GH9R_963_MONOMER or MetaCyc_GH9R_1032_MONOMER or MetaCyc_GH9R_1751_MONOMER or MetaCyc_GH9R_1942_MONOMER or MetaCyc_GH9R_1953_MONOMER or MetaCyc_GH9R_4151_MONOMER.
- a cis,cis-delta7,25-3-hydroxyC44:2-[acp] ⇌ a trans-delta2-cis,cis-delta7,25-C44:3-[acp] + H2O in the intracellular. MNXR24526_i, no gene assigned.
- H(+) + NADH(2-) + a trans-delta2-cis,cis-delta7,25-C44:3-[acp] ⇌ a cis,cis-delta7,25-C44:2-[acp] + NAD(+) in the intracellular. MNXR64063_i (EC 1.3.1.-), no gene assigned.
- a cis,cis-delta7,25-C44:2-[acp] + a malonyl-[acp] ⇌ a cis,cis-delta9,27-3-oxo-C46:2-[acp] + CO(2) + holo-[acyl-carrier protein] in the intracellular. MNXR64069_i (EC 2.3.1.179), no gene assigned.
- H(+) + a cis,cis-delta9,27-3-oxo-C46:2-[acp] + NADPH ⇌ a cis,cis-delta9,27-3-hydroxyC46:2-[acp] + NADP(+) in the intracellular. MNXR64073_i (EC 1.1.1.100), encoded by MetaCyc_GH9R_793_MONOMER or MetaCyc_GH9R_963_MONOMER or MetaCyc_GH9R_1032_MONOMER or MetaCyc_GH9R_1751_MONOMER or MetaCyc_GH9R_1942_MONOMER or MetaCyc_GH9R_1953_MONOMER or MetaCyc_GH9R_4151_MONOMER.
- a cis,cis-delta9,27-3-hydroxyC46:2-[acp] ⇌ a trans-delta2-cis,cis-delta9,27-C46:3-[acp] + H2O in the intracellular. MNXR24559_i, no gene assigned.
- H(+) + NADH(2-) + a trans-delta2-cis,cis-delta9,27-C46:3-[acp] ⇌ a cis,cis-delta9,27-C46:2-[acp] + NAD(+) in the intracellular. MNXR64078_i (EC 1.3.1.-), no gene assigned.
- a cis,cis-delta11,29-3-oxo-C48:2-[acp] + CO(2) + holo-[acyl-carrier protein] ⇌ a cis,cis-delta9,27-C46:2-[acp] + a malonyl-[acp] in the intracellular. MNXR64082_i (EC 2.3.1.179), no gene assigned.
- CO(2) + a 3-oxo-dodecanoyl-[acp] + holo-[acyl-carrier protein] ⇌ a decanoyl-[acp] + a malonyl-[acp] in the intracellular. MNXR37883_i (EC 2.3.1.41), no gene assigned.
- H(+) + a decanoyl-[acp] + malonyl-CoA ⇌ CoA + CO(2) + a 3-oxo-dodecanoyl-[acp] in the intracellular. MNXR63795_i (EC 2.3.1.41), encoded by MetaCyc_GH9R_950_MONOMER or MetaCyc_GH9R_3657_MONOMER.
- H(+) + NADPH + a 3-oxo-dodecanoyl-[acp] ⇌ a (R)-3-hydroxydodecanoyl-[acp] + NADP(+) in the intracellular. MNXR23874_i (EC 1.1.1.100), encoded by MetaCyc_GH9R_793_MONOMER or MetaCyc_GH9R_950_MONOMER or MetaCyc_GH9R_963_MONOMER or MetaCyc_GH9R_1032_MONOMER or MetaCyc_GH9R_1751_MONOMER or MetaCyc_GH9R_1942_MONOMER or MetaCyc_GH9R_1953_MONOMER or MetaCyc_GH9R_3657_MONOMER or MetaCyc_GH9R_4151_MONOMER.
- H2O + a trans dodec-2-enoyl-[acp] ⇌ a (R)-3-hydroxydodecanoyl-[acp] in the intracellular. MNXR23875_i (EC 4.2.1.59), no gene assigned.
- H(+) + a 3-oxo-stearoyl-[acp] + NADPH ⇌ a (R)-3-hydroxystearoyl-[acp] + NADP(+) in the intracellular. MNXR23932_i (EC 1.1.1.100), encoded by MetaCyc_GH9R_793_MONOMER or MetaCyc_GH9R_950_MONOMER or MetaCyc_GH9R_963_MONOMER or MetaCyc_GH9R_1032_MONOMER or MetaCyc_GH9R_1751_MONOMER or MetaCyc_GH9R_1942_MONOMER or MetaCyc_GH9R_1953_MONOMER or MetaCyc_GH9R_4151_MONOMER.
- a trans-octadec-2-enoyl-[acp] + H2O ⇌ a (R)-3-hydroxystearoyl-[acp] in the intracellular. MNXR23933_i (EC 4.2.1.59), encoded by MetaCyc_GH9R_950_MONOMER.
- H(+) + a cis-delta5-3-oxo-C24:1-[acp] + NADPH ⇌ a cis-delta5-3-hydroxyC24:1-[acp] + NADP(+) in the intracellular. MNXR64080_i (EC 1.1.1.100), encoded by MetaCyc_GH9R_793_MONOMER or MetaCyc_GH9R_963_MONOMER or MetaCyc_GH9R_1032_MONOMER or MetaCyc_GH9R_1751_MONOMER or MetaCyc_GH9R_1942_MONOMER or MetaCyc_GH9R_1953_MONOMER or MetaCyc_GH9R_4151_MONOMER.
- a cis-delta5-3-hydroxyC24:1-[acp] ⇌ a trans-delta2-cis-delta5-C24:2-[acp] + H2O in the intracellular. MNXR24474_i, no gene assigned.
- H(+) + NADH(2-) + a trans-delta2-cis-delta5-C24:2-[acp] ⇌ a cis-delta5-C24:1-[acp] + NAD(+) in the intracellular. MNXR64022_i (EC 1.3.1.-), no gene assigned.
- a cis-delta5-C24:1-[acp] + a malonyl-[acp] ⇌ a cis-delta7-3-oxo-C26:1-[acp] + CO(2) + holo-[acyl-carrier protein] in the intracellular. MNXR64045_i (EC 2.3.1.41), no gene assigned.
- H(+) + a cis-delta7-3-oxo-C26:1-[acp] + NADPH ⇌ a cis-delta7-3-hydroxyC26:1-[acp] + NADP(+) in the intracellular. MNXR64052_i (EC 1.1.1.100), encoded by MetaCyc_GH9R_793_MONOMER or MetaCyc_GH9R_963_MONOMER or MetaCyc_GH9R_1032_MONOMER or MetaCyc_GH9R_1751_MONOMER or MetaCyc_GH9R_1942_MONOMER or MetaCyc_GH9R_1953_MONOMER or MetaCyc_GH9R_4151_MONOMER.
- a cis-delta7-3-hydroxyC26:1-[acp] ⇌ a trans-delta2-cis-delta7-C26:2-[acp] + H2O in the intracellular. MNXR24524_i, no gene assigned.
- H(+) + NADH(2-) + a trans-delta2-cis-delta7-C26:2-[acp] ⇌ a cis-delta7-C26:1-[acp] + NAD(+) in the intracellular. MNXR64054_i (EC 1.3.1.-), no gene assigned.
- a cis-delta7-C26:1-[acp] + a malonyl-[acp] ⇌ a cis-delta9-3-oxo-C28:1-[acp] + CO(2) + holo-[acyl-carrier protein] in the intracellular. MNXR64033_i (EC 2.3.1.41), no gene assigned.
- H2O + a palmitoyl-[acp] ⇌ H(+) + palmitate + holo-[acyl-carrier protein] in the intracellular. MNXR37887_i (EC 3.1.2.14), no gene assigned.
- CO(2) + a 3-oxo-decanoyl-[acp] + holo-[acyl-carrier protein] ⇌ an octanoyl-[acp] + a malonyl-[acp] in the intracellular. MNXR37882_i (EC 2.3.1.41), no gene assigned.
- H(+) + an octanoyl-[acp] + malonyl-CoA ⇌ CoA + CO(2) + a 3-oxo-decanoyl-[acp] in the intracellular. MNXR63794_i (EC 2.3.1.41), encoded by MetaCyc_GH9R_950_MONOMER or MetaCyc_GH9R_3657_MONOMER.
- H(+) + NADPH + a 3-oxo-decanoyl-[acp] ⇌ NADP(+) + an (R)-3-hydroxydecanoyl-[acp] in the intracellular. MNXR23871_i (EC 1.1.1.100), encoded by MetaCyc_GH9R_793_MONOMER or MetaCyc_GH9R_950_MONOMER or MetaCyc_GH9R_963_MONOMER or MetaCyc_GH9R_1032_MONOMER or MetaCyc_GH9R_1751_MONOMER or MetaCyc_GH9R_1942_MONOMER or MetaCyc_GH9R_1953_MONOMER or MetaCyc_GH9R_3657_MONOMER or MetaCyc_GH9R_4151_MONOMER.
- H2O + a trans-Δ2-decenoyl-[acp] ⇌ an (R)-3-hydroxydecanoyl-[acp] in the intracellular. MNXR20342_i (EC 4.2.1.59), encoded by MetaCyc_GH9R_950_MONOMER or MetaCyc_GH9R_3657_MONOMER.
- H(+) + NADPH + a 3-oxo-docosapentaenoyl [acp] ⇌ NADP(+) + 3R-hydroxy-docosapentaenoyl [acp] in the intracellular. MNXR62742_i (EC 1.1.1.100), encoded by MetaCyc_GH9R_793_MONOMER or MetaCyc_GH9R_950_MONOMER or MetaCyc_GH9R_963_MONOMER or MetaCyc_GH9R_1032_MONOMER or MetaCyc_GH9R_1751_MONOMER or MetaCyc_GH9R_1942_MONOMER or MetaCyc_GH9R_1953_MONOMER or MetaCyc_GH9R_3657_MONOMER or MetaCyc_GH9R_4151_MONOMER.
- H(+) + a 3-oxo-cis-Δ9-hexadecenoyl-[acp] + NADPH ⇌ a 3R-hydroxy cis Δ9-hexadecenoyl-[acp] + NADP(+) in the intracellular. MNXR20969_i (EC 1.1.1.100), encoded by MetaCyc_GH9R_793_MONOMER or MetaCyc_GH9R_963_MONOMER or MetaCyc_GH9R_1032_MONOMER or MetaCyc_GH9R_1751_MONOMER or MetaCyc_GH9R_1942_MONOMER or MetaCyc_GH9R_1953_MONOMER or MetaCyc_GH9R_4151_MONOMER.
- a 3R-hydroxy cis Δ9-hexadecenoyl-[acp] ⇌ a trans-Δ3-cis-Δ9-hexadecenoyl-[acp] + H2O in the intracellular. MNXR20970_i (EC 4.2.1.59), no gene assigned.
- H(+) + a trans-Δ3-cis-Δ9-hexadecenoyl-[acp] + NADPH ⇌ NADP(+) + a palmitoleoyl-[acp] in the intracellular. MNXR20971_i (EC 1.3.1.10), encoded by MetaCyc_GH9R_1954_MONOMER.
- a 3-oxo-cis-vaccenoyl-[acp] + CO(2) + holo-[acyl-carrier protein] ⇌ a palmitoleoyl-[acp] + a malonyl-[acp] in the intracellular. MNXR36778_i (EC 2.3.1.179), no gene assigned.
- CO(2) + a 3-oxo-octanoyl-[acp] + holo-[acyl-carrier protein] ⇌ a malonyl-[acp] + a hexanoyl-[acp] in the intracellular. MNXR37881_i (EC 2.3.1.41), no gene assigned.
- CO(2) + a 3-oxo-hexanoyl-[acp] + holo-[acyl-carrier protein] ⇌ a butyryl-[acp] + a malonyl-[acp] in the intracellular. MNXR37880_i (EC 2.3.1.41), no gene assigned.
- H(+) + a butyryl-[acp] + malonyl-CoA ⇌ CoA + CO(2) + a 3-oxo-hexanoyl-[acp] in the intracellular. MNXR63792_i (EC 2.3.1.41), encoded by MetaCyc_GH9R_950_MONOMER or MetaCyc_GH9R_3657_MONOMER.
- H(+) + NADPH + a 3-oxo-hexanoyl-[acp] ⇌ an (R)-3-hydroxyhexanoyl-[acp] + NADP(+) in the intracellular. MNXR23864_i (EC 1.1.1.100), encoded by MetaCyc_GH9R_793_MONOMER or MetaCyc_GH9R_950_MONOMER or MetaCyc_GH9R_963_MONOMER or MetaCyc_GH9R_1032_MONOMER or MetaCyc_GH9R_1751_MONOMER or MetaCyc_GH9R_1942_MONOMER or MetaCyc_GH9R_1953_MONOMER or MetaCyc_GH9R_3657_MONOMER or MetaCyc_GH9R_4151_MONOMER.
- H2O + a trans hex-2-enoyl-[acp] ⇌ an (R)-3-hydroxyhexanoyl-[acp] in the intracellular. MNXR23865_i (EC 4.2.1.59), no gene assigned.
- H(+) + a cis-delta17-3-oxo-C36:1-[acp] + NADPH ⇌ a cis-delta17-3-hydroxyC36:1-[acp] + NADP(+) in the intracellular. MNXR64086_i (EC 1.1.1.100), encoded by MetaCyc_GH9R_793_MONOMER or MetaCyc_GH9R_963_MONOMER or MetaCyc_GH9R_1032_MONOMER or MetaCyc_GH9R_1751_MONOMER or MetaCyc_GH9R_1942_MONOMER or MetaCyc_GH9R_1953_MONOMER or MetaCyc_GH9R_4151_MONOMER.
- a cis-delta17-3-hydroxyC36:1-[acp] ⇌ a trans-delta2-cis-delta17-C36:2-[acp] + H2O in the intracellular. MNXR24591_i, no gene assigned.
- H(+) + NADH(2-) + a trans-delta2-cis-delta17-C36:2-[acp] ⇌ a cis-delta17-C36:1-[acp] + NAD(+) in the intracellular. MNXR64092_i (EC 1.3.1.-), no gene assigned.
- a cis-delta17-C36:1-[acp] + a malonyl-[acp] ⇌ a cis-delta19-3-oxo-C38:1-[acp] + CO(2) + holo-[acyl-carrier protein] in the intracellular. MNXR64009_i (EC 2.3.1.41), no gene assigned.
- 1-palmitoyl-sn-glycerol 3-phosphate + a palmitoyl-[acp] ⇌ dipalmitoyl phosphatidate + holo-[acyl-carrier protein] in the intracellular. MNXR38007_i (EC 2.3.1.51), no gene assigned.
- a trans-keto-meroacyl-AMP + ADP + phosphate + holo-[acyl-carrier protein] ⇌ a trans-keto-C61-meroacyl-[acp] + ATP in the intracellular. MNXR38028_i (EC 6.2.1.-), no gene assigned.
- a trans-keto-C61-meroacyl-[acp] ⇌ a trans-delta20-39-hydroxy-40-methyl-C60:1-[acp] in the intracellular. MNXR24509_i (EC 2.1.1.-), no gene assigned.
- a cis-delta21-39-hydroxy-40-methyl-C59:1-[acp] ⇌ a trans-delta20-39-hydroxy-40-methyl-C60:1-[acp] in the intracellular. MNXR24508_i (EC 2.1.1.-), no gene assigned.
- a cis-keto-meroacyl-AMP + ADP + phosphate + holo-[acyl-carrier protein] ⇌ a cis-keto-C60-meroacyl-[acp] + ATP in the intracellular. MNXR38027_i (EC 6.2.1.-), no gene assigned.
- a cis-keto-C60-meroacyl-[acp] ⇌ a cis-delta21-39-hydroxy-40-methyl-C59:1-[acp] in the intracellular. MNXR24507_i (EC 2.1.1.-), no gene assigned.
- a trans-methoxy-meroacyl-AMP + ADP + phosphate + holo-[acyl-carrier protein] ⇌ a trans-methoxy-C60-meroacyl-[acp] + ATP in the intracellular. MNXR38026_i (EC 6.2.1.-), no gene assigned.
- a trans-methoxy-C60-meroacyl-[acp] ⇌ a trans-delta18-37-hydroxy-38-methyl-C58:1-[acp] in the intracellular. MNXR24497_i (EC 2.1.1.-), no gene assigned.
- a cis-delta19-37-hydroxy-38-methyl-C57:1-[acp] ⇌ a trans-delta18-37-hydroxy-38-methyl-C58:1-[acp] in the intracellular. MNXR24495_i (EC 2.1.1.-), no gene assigned.
- a cis-methoxy-meroacyl-AMP + ADP + phosphate + holo-[acyl-carrier protein] ⇌ a cis-methoxy-C59-meroacyl-[acp] + ATP in the intracellular. MNXR38025_i (EC 6.2.1.-), no gene assigned.
- a cis-methoxy-C59-meroacyl-[acp] ⇌ a cis-delta19-37-hydroxy-38-methyl-C57:1-[acp] in the intracellular. MNXR24469_i (EC 2.1.1.-), no gene assigned.
- an α-meroacyl-AMP + ADP + phosphate + holo-[acyl-carrier protein] ⇌ a C52-α-meroacyl-[acp] + ATP in the intracellular. MNXR38023_i (EC 6.2.1.-), no gene assigned.
- a cis,cis-delta3,21-C40:2-[acp] + a malonyl-[acp] ⇌ a cis,cis-delta5,23-3-oxo-C42:2-[acp] + CO(2) + holo-[acyl-carrier protein] in the intracellular. MNXR64081_i (EC 2.3.1.179), no gene assigned.
- a cis,cis-delta11,23-C42:2-[acp] + a malonyl-[acp] ⇌ a cis,cis-delta13,25-3-oxo-C44:2-[acp] + CO(2) + holo-[acyl-carrier protein] in the intracellular. MNXR64046_i (EC 2.3.1.179), no gene assigned.
- a cis,cis-delta5,17-C36:2-[acp] + a malonyl-[acp] ⇌ a cis,cis-delta7,19-3-oxo-C38:2-[acp] + CO(2) + holo-[acyl-carrier protein] in the intracellular. MNXR64088_i (EC 2.3.1.179), no gene assigned.
- a cis,cis-delta3,15-C34:2-[acp] + a malonyl-[acp] ⇌ a cis,cis-delta5,17-3-oxo-C36:2-[acp] + CO(2) + holo-[acyl-carrier protein] in the intracellular. MNXR64030_i (EC 2.3.1.179), no gene assigned.
- H(+) + a cis,cis-delta5,17-3-oxo-C36:2-[acp] + NADPH ⇌ a cis,cis-delta5,17-3-hydroxyC36:2[acp] + NADP(+) in the intracellular. MNXR64058_i (EC 1.1.1.100), encoded by MetaCyc_GH9R_793_MONOMER or MetaCyc_GH9R_963_MONOMER or MetaCyc_GH9R_1032_MONOMER or MetaCyc_GH9R_1751_MONOMER or MetaCyc_GH9R_1942_MONOMER or MetaCyc_GH9R_1953_MONOMER or MetaCyc_GH9R_4151_MONOMER.
- a cis,cis-delta5,17-3-hydroxyC36:2[acp] ⇌ a trans-delta2-cis,cis-5,17-C36:3-[acp] + H2O in the intracellular. MNXR24532_i, no gene assigned.
- H(+) + NADH(2-) + a trans-delta2-cis,cis-5,17-C36:3-[acp] ⇌ a cis,cis-delta5,17-C36:2-[acp] + NAD(+) in the intracellular. MNXR64027_i (EC 1.3.1.-), no gene assigned.
- H(+) + NADH(2-) + trans,octacis-decaprenylphospho-beta-D-erythro-pentofuranosid-2-ulose ⇌ NAD(+) + trans,octacis-decaprenylphospho-beta-D-arabinofuranose in the intracellular. RXN-11081.c.metaexp.NAD_NADH (EC 1.1.1.333), encoded by MetaCyc_GH9R_120_MONOMER.
- mycobacterial arabinogalactan containing α(1->3) arabinofuran linkages + 31 trans,octacis-decaprenylphospho-beta-D-arabinofuranose ⇌ mycobacterial arabinogalactan containing extended α(1->3) arabinofuran linkages + 31 trans,octacis-decaprenyl phosphate in the intracellular. MNXR62295_i, encoded by MetaCyc_GH9R_113_MONOMER.
- mycobacterial arabinogalactan containing α(1->3) and β(1->2) arabinofuran linkages + 6 trans,octacis-decaprenyl phosphate ⇌ mycobacterial arabinogalactan containing extended α(1->3) arabinofuran linkages + 6 trans,octacis-decaprenylphospho-beta-D-arabinofuranose in the intracellular. MNXR62294_i, encoded by MetaCyc_GH9R_105_MONOMER.
- mycobacterial arabinogalactan containing α(1->3) arabinofuran linkages + 3 trans,octacis-decaprenyl phosphate ⇌ mycobacterial arabinogalactan containing linear arabinofuran + 3 trans,octacis-decaprenylphospho-beta-D-arabinofuranose in the intracellular. MNXR62293_i (EC 2.4.2.47), encoded by MetaCyc_GH9R_1813_MONOMER.
- 51 H(+) + mycobacterial arabinogalactan containing linear arabinofuran + 51 trans,octacis-decaprenyl phosphate ⇌ mycobacterial arabinogalactan primed with arabinofuran + 51 trans,octacis-decaprenylphospho-beta-D-arabinofuranose in the intracellular. MNXR62288_i, encoded by MetaCyc_GH9R_113_MONOMER.
- 6 H(+) + mycobacterial arabinogalactan primed with arabinofuran + 3 trans,octacis-decaprenyl phosphate ⇌ [β-D-galactofuranosyl-(1→5)-β-D-galactofuranosyl-(1→6)]14-β-D-galactofuranosyl-(1→5)-β-D-galactofuranosyl-(1→4)--L-rhamnopyranosyl-(1→3)-N-acetyl-α-D-glucosaminyl-diphospho-trans,octacis-decaprenol + 3 trans,octacis-decaprenylphospho-beta-D-arabinofuranose in the intracellular. MNXR62292_i (EC 2.4.2.46), no gene assigned.
- 28 H(+) + [β-D-galactofuranosyl-(1→5)-β-D-galactofuranosyl-(1→6)]14-β-D-galactofuranosyl-(1→5)-β-D-galactofuranosyl-(1→4)--L-rhamnopyranosyl-(1→3)-N-acetyl-α-D-glucosaminyl-diphospho-trans,octacis-decaprenol + 28 UDP ⇌ 28 UDP-alpha-D-galactofuranose + β-D-galactofuranosyl-(1→5)-β-D-galactofuranosyl-(1→4)-α-L-rhamnopyranosyl-(1→3)-N-acetyl-α-D-glucosaminyl-diphospho-trans,octacis-decaprenol in the intracellular. MNXR62286_i (EC 2.4.1.288), encoded by MetaCyc_GH9R_102_MONOMER.
- H(+) + UDP + β-D-galactofuranosyl-(1→5)-β-D-galactofuranosyl-(1→4)-α-L-rhamnopyranosyl-(1→3)-N-acetyl-α-D-glucosaminyl-diphospho-trans,octacis-decaprenol ⇌ β-D-galactofuranosyl-(1→4)-α-L-rhamnopyranosyl-(1→3)-N-acetyl-α-D-glucosaminyl-diphospho-trans,octacis-decaprenol + UDP-alpha-D-galactofuranose in the intracellular. MNXR62285_i (EC 2.4.1.-), encoded by MetaCyc_GH9R_150_MONOMER.
- H(+) + β-D-galactofuranosyl-(1→4)-α-L-rhamnopyranosyl-(1→3)-N-acetyl-α-D-glucosaminyl-diphospho-trans,octacis-decaprenol + UDP ⇌ α-L-rhamnopyranosyl-(1→3)-N-acetyl-α-D-glucosaminyl-diphospho-trans,octacis-decaprenol + UDP-alpha-D-galactofuranose in the intracellular. MNXR62284_i (EC 2.4.1.-), encoded by MetaCyc_GH9R_150_MONOMER.
- H(+) + α-L-rhamnopyranosyl-(1→3)-N-acetyl-α-D-glucosaminyl-diphospho-trans,octacis-decaprenol + dTDP ⇌ N-acetyl-alpha-D-glucosaminyl-1-diphospho-trans,octacis-decaprenol + dTDP-6-deoxy-beta-L-mannose in the intracellular. MNXR62283_i (EC 2.4.1.-), encoded by MetaCyc_GH9R_3854_MONOMER.
- trans,octacis-decaprenyl phosphate + UDP-N-acetyl-alpha-D-glucosamine(2-) ⇌ N-acetyl-alpha-D-glucosaminyl-1-diphospho-trans,octacis-decaprenol + UMP(2-) in the intracellular. UDP-N-acetyl-alpha-D-glucosamine:trans,octacis-decaprenyl-phosphate N-acetylglucosaminephosphotransferase (EC 2.7.8.35), encoded by MetaCyc_GH9R_3294_MONOMER.
- H(+) + 2 H(+) + UMP(2-) + 2 phosphate ⇌ UTP (3-) + 2 H2O in the intracellular. MNXR14429_i (EC 3.1.3.2, 3.6.1.29, 3.6.1.5), no gene assigned.
- H2O + an oxidized flavodoxin + dUTP(3-) ⇌ UTP (3-) + a reduced flavodoxin in the intracellular. MNXR24364_i, no gene assigned.
- H2O + dCTP(3-) + an oxidized flavodoxin ⇌ a reduced flavodoxin + CTP(3-) in the intracellular. MNXR24363_i, no gene assigned.
- H2O + dGTP(3-) + an oxidized flavodoxin ⇌ a reduced flavodoxin + GTP in the intracellular. MNXR24366_i, no gene assigned.
- 7-oxoheptanoyl-[acyl-carrier-protein]: + an oxidized flavodoxin + H2O ⇌ a pimelyl-[acp] + a reduced flavodoxin + H(+) in the intracellular. RXN-13837, no gene assigned.
- acyl-[acyl-carrier protein] + 2 a reduced flavodoxin + 3 dioxygen ⇌ a pimelyl-[acp] + an n-alkanal + 2 an oxidized flavodoxin + 3 H2O + H(+) in the intracellular. RXN-13834, no gene assigned.
- H(+) + a pimelyl-[acp] + L-alanine zwitterion ⇌ 8-amino-7-oxononanoic acid zwitterion + CO(2) + holo-[acyl-carrier protein] in the intracellular. MNXR37414_i (EC 2.3.1.47), encoded by MetaCyc_GH9R_1411_MONOMER.
- a cis-delta15-C34:1-[acp] + a malonyl-[acp] ⇌ a cis-delta17-3-oxo-C36:1-[acp] + CO(2) + holo-[acyl-carrier protein] in the intracellular. MNXR64084_i (EC 2.3.1.41), no gene assigned.
- a palmitoyl-[acp] + a malonyl-[acp] ⇌ a 3-oxo-stearoyl-[acp] + CO(2) + holo-[acyl-carrier protein] in the intracellular. RXN3O-1803, encoded by MetaCyc_GH9R_950_MONOMER.
- a cis-docos-3-enoyl-[acp] + a malonyl-[acp] ⇌ a cis-delta5-3-oxo-C24:1-[acp] + CO(2) + holo-[acyl-carrier protein] in the intracellular. MNXR64038_i (EC 2.3.1.41), no gene assigned.
- a stearoyl-[acp] + CoA ⇌ stearoyl-CoA(4-) + holo-[acyl-carrier protein] in the intracellular. RXN3O-5304, encoded by MetaCyc_GH9R_950_MONOMER.
- a 3-oxo-pimelyl-[acp] methyl ester + CO(2) + holo-[acyl-carrier protein] ⇌ a glutaryl-[acp] methyl ester + a malonyl-[acp] in the intracellular. MNXR37413_i (EC 2.3.1.41), no gene assigned.
- H(+) + an enoylglutaryl-[acp] methyl ester + NADPH ⇌ a glutaryl-[acp] methyl ester + NADP(+) in the intracellular. MNXR21508_i (EC 1.3.1.10), encoded by MetaCyc_GH9R_1954_MONOMER.
- a quinone + NADPH ⇌ NADP(+) + semiquinone in the intracellular. NADPH2:quinone oxidoreductase (EC 1.6.5.5), encoded by MetaCyc_GH9R_155_MONOMER or MetaCyc_GH9R_1929_MONOMER.
- H(+) + NADPH + 3-oxo-eicosatrienoyl-CoA ⇌ NADP(+) + 3-hydroxy-eicosatrienoyl-CoA in the intracellular. MNXR62733_i (EC 1.1.1.100), encoded by MetaCyc_GH9R_793_MONOMER or MetaCyc_GH9R_963_MONOMER or MetaCyc_GH9R_1032_MONOMER or MetaCyc_GH9R_1751_MONOMER or MetaCyc_GH9R_1942_MONOMER or MetaCyc_GH9R_1953_MONOMER or MetaCyc_GH9R_4151_MONOMER.
- H(+) + NADPH + an acetoacetyl-[acp] ⇌ NADP(+) + a (R)-3-hydroxybutanoyl-[acp] in the intracellular. MNXR23861_i (EC 1.1.1.100), encoded by MetaCyc_GH9R_793_MONOMER or MetaCyc_GH9R_950_MONOMER or MetaCyc_GH9R_963_MONOMER or MetaCyc_GH9R_1032_MONOMER or MetaCyc_GH9R_1751_MONOMER or MetaCyc_GH9R_1942_MONOMER or MetaCyc_GH9R_1953_MONOMER or MetaCyc_GH9R_3657_MONOMER or MetaCyc_GH9R_4151_MONOMER.
- H2O + a crotonyl-[acp] ⇌ a (R)-3-hydroxybutanoyl-[acp] in the intracellular. MNXR20006_i (EC 4.2.1.59), no gene assigned.
- H(+) + a cis,cis-delta11,23-3-oxo-C42:2-[acp] + NADPH ⇌ a cis,cis-delta11,23-3-hydroxyC42:2-[acp] + NADP(+) in the intracellular. MNXR64075_i (EC 1.1.1.100), encoded by MetaCyc_GH9R_793_MONOMER or MetaCyc_GH9R_963_MONOMER or MetaCyc_GH9R_1032_MONOMER or MetaCyc_GH9R_1751_MONOMER or MetaCyc_GH9R_1942_MONOMER or MetaCyc_GH9R_1953_MONOMER or MetaCyc_GH9R_4151_MONOMER.
- a cis,cis-delta11,23-3-hydroxyC42:2-[acp] ⇌ a trans-delta2-cis,cis-delta11,23-C42:3-[acp] + H2O in the intracellular. MNXR24426_i, no gene assigned.
- H(+) + NADH(2-) + a trans-delta2-cis,cis-delta11,23-C42:3-[acp] ⇌ a cis,cis-delta11,23-C42:2-[acp] + NAD(+) in the intracellular. MNXR64028_i (EC 1.3.1.-), no gene assigned.
- 2 H(+) + NADH(2-) + actinorhodin intermediate + dioxygen + flavin mononucleotide ⇌ actinorhodin + FMNH2 + NAD(+) in the intracellular. MNXR63996_i, no gene assigned.
- H2O + ammoniodiacetate + flavin mononucleotide + glyoxylate ⇌ FMNH2 + dioxygen + nitrilotriacetate in the intracellular. nitrilotriacetate,FMNH2:oxygen oxidoreductase (glyoxylate-forming) (EC 1.14.14.10), encoded by MetaCyc_GH9R_3934_MONOMER.
- H(+) + butanal + H2O + flavin mononucleotide + HSO(3)(-) ⇌ FMNH2 + dioxygen + butane-1-sulfonate in the intracellular. MNXR55407_i (EC 1.14.14.5), encoded by MetaCyc_GH9R_3951_MONOMER or MetaCyc_GH9R_3953_MONOMER.
- H(+) + H2O + glycolaldehyde + flavin mononucleotide + HSO(3)(-) ⇌ 2-hydroxyethane-1-sulfonate + FMNH2 + dioxygen in the intracellular. MNXR55404_i (EC 1.14.14.5), encoded by MetaCyc_GH9R_3951_MONOMER or MetaCyc_GH9R_3953_MONOMER.
- H(+) + NADH(2-) + FMNH2 + dioxygen ⇌ 5,6-dimethylbenzimidazole + D-erythrose 4-phosphate(2-) + unknown + NAD(+) in the intracellular. MNXR23444_i (EC 1.14.99.40), encoded by MetaCyc_GH9R_3983_MONOMER.
- H(+) + NADH(2-) + a trans-delta2-cis-delta15-C34:2-[acp] ⇌ a cis-delta15-C34:1-[acp] + NAD(+) in the intracellular. MNXR64057_i (EC 1.3.1.-), no gene assigned.
- H(+) + NADH(2-) + 2-methylacetoacetyl-CoA(4-) ⇌ 2-methyl-3-hydroxybutyryl-CoA + NAD(+) in the intracellular. MNXR61443_i (EC 1.1.1.178), encoded by MetaCyc_GH9R_1761_MONOMER.
- H2O + 2-methylbut-2-enoyl-CoA ⇌ 2-methyl-3-hydroxybutyryl-CoA in the intracellular. MNXR64201_i (EC 4.2.1.17), encoded by MetaCyc_GH9R_448_MONOMER or MetaCyc_GH9R_455_MONOMER or MetaCyc_GH9R_738_MONOMER or MetaCyc_GH9R_794_MONOMER or MetaCyc_GH9R_881_MONOMER or MetaCyc_GH9R_960_MONOMER or MetaCyc_GH9R_975_MONOMER or MetaCyc_GH9R_1007_MONOMER or MetaCyc_GH9R_2162_MONOMER or MetaCyc_GH9R_2231_MONOMER or MetaCyc_GH9R_2233_MONOMER or MetaCyc_GH9R_2408_MONOMER or MetaCyc_GH9R_2522_MONOMER or MetaCyc_GH9R_2635_MONOMER or MetaCyc_GH9R_2649_MONOMER or MetaCyc_GH9R_2680_MONOMER or MetaCyc_GH9R_2988_MONOMER or MetaCyc_GH9R_3006_MONOMER or MetaCyc_GH9R_3109_MONOMER or MetaCyc_GH9R_3264_MONOMER or MetaCyc_GH9R_3327_MONOMER or MetaCyc_GH9R_3354_MONOMER or MetaCyc_GH9R_3464_MONOMER or MetaCyc_GH9R_3465_MONOMER or MetaCyc_GH9R_3894_MONOMER or MetaCyc_GH9R_4041_MONOMER or MetaCyc_GH9R_4108_MONOMER or MetaCyc_GH9R_4359_MONOMER or MetaCyc_GH9R_4494_MONOMER.
- CoA + (S)-3-methyl-2-oxovalerate + NAD(+) ⇌ NADH(2-) + CO(2) + 2-methylbutanoyl-CoA in the intracellular. (S)-3-methyl-2-oxopentanoate:NAD+ 2-oxidoreductase (CoA-methylbutanoylating) (EC 1.2.1.-, 1.2.1.25), encoded by MetaCyc_GH9R_4268_MONOMER.
- an oxidized electron-transfer flavoprotein + 2-methylbutanoyl-CoA ⇌ a reduced electron-transfer flavoprotein + 2-methylbut-2-enoyl-CoA in the intracellular. MNXR36760_i (EC 1.3.8.5), no gene assigned.
- an oxidized electron-transfer flavoprotein + glutaryl-CoA(5-) ⇌ a reduced electron-transfer flavoprotein + trans-glutaconyl-CoA in the intracellular. MNXR20413_i (EC 1.3.8.-), encoded by MetaCyc_GH9R_2774_MONOMER or MetaCyc_GH9R_3473_MONOMER.
- CO(2) + crotonoyl-CoA(4-) + a reduced electron-transfer flavoprotein ⇌ an oxidized electron-transfer flavoprotein + glutaryl-CoA(5-) in the intracellular. MNXR20414_i (EC 1.3.8.6), encoded by MetaCyc_GH9R_2774_MONOMER or MetaCyc_GH9R_3473_MONOMER.
- crotonoyl-CoA(4-) + a reduced electron-transfer flavoprotein ⇌ an oxidized electron-transfer flavoprotein + butanoyl-CoA in the intracellular. MNXR20180_i (EC 1.3.8.1), encoded by MetaCyc_GH9R_1763_MONOMER.
- an oxidized electron-transfer flavoprotein + decanoyl-CoA ⇌ a reduced electron-transfer flavoprotein + trans-dec-2-enoyl-CoA in the intracellular. MNXR63112_i (EC 1.3.8.7), encoded by MetaCyc_GH9R_451_MONOMER or MetaCyc_GH9R_598_MONOMER or MetaCyc_GH9R_779_MONOMER or MetaCyc_GH9R_813_MONOMER or MetaCyc_GH9R_919_MONOMER or MetaCyc_GH9R_922_MONOMER or MetaCyc_GH9R_924_MONOMER or MetaCyc_GH9R_957_MONOMER or MetaCyc_GH9R_959_MONOMER or MetaCyc_GH9R_1031_MONOMER or MetaCyc_GH9R_2297_MONOMER or MetaCyc_GH9R_2618_MONOMER or MetaCyc_GH9R_2631_MONOMER or MetaCyc_GH9R_2675_MONOMER or MetaCyc_GH9R_2692_MONOMER or MetaCyc_GH9R_2983_MONOMER or MetaCyc_GH9R_3205_MONOMER or MetaCyc_GH9R_3356_MONOMER or MetaCyc_GH9R_3463_MONOMER or MetaCyc_GH9R_3638_MONOMER or MetaCyc_GH9R_3768_MONOMER or MetaCyc_GH9R_3769_MONOMER or MetaCyc_GH9R_3864_MONOMER or MetaCyc_GH9R_4035_MONOMER or MetaCyc_GH9R_4145_MONOMER or MetaCyc_GH9R_4352_MONOMER or MetaCyc_GH9R_4357_MONOMER or MetaCyc_GH9R_4390_MONOMER or MetaCyc_GH9R_4444_MONOMER or MetaCyc_GH9R_4488_MONOMER.
- an oxidized electron-transfer flavoprotein + a medium-chain 2,3,4-saturated fatty acyl CoA ⇌ a reduced electron-transfer flavoprotein + a medium-chain trans-2,3-dehydroacyl-CoA in the intracellular. MNXR62459_i (EC 1.3.8.7), encoded by MetaCyc_GH9R_451_MONOMER or MetaCyc_GH9R_598_MONOMER or MetaCyc_GH9R_779_MONOMER or MetaCyc_GH9R_813_MONOMER or MetaCyc_GH9R_919_MONOMER or MetaCyc_GH9R_922_MONOMER or MetaCyc_GH9R_924_MONOMER or MetaCyc_GH9R_957_MONOMER or MetaCyc_GH9R_959_MONOMER or MetaCyc_GH9R_1031_MONOMER or MetaCyc_GH9R_2297_MONOMER or MetaCyc_GH9R_2618_MONOMER or MetaCyc_GH9R_2631_MONOMER or MetaCyc_GH9R_2675_MONOMER or MetaCyc_GH9R_2692_MONOMER or MetaCyc_GH9R_2983_MONOMER or MetaCyc_GH9R_3205_MONOMER or MetaCyc_GH9R_3356_MONOMER or MetaCyc_GH9R_3463_MONOMER or MetaCyc_GH9R_3638_MONOMER or MetaCyc_GH9R_3768_MONOMER or MetaCyc_GH9R_3769_MONOMER or MetaCyc_GH9R_3864_MONOMER or MetaCyc_GH9R_4035_MONOMER or MetaCyc_GH9R_4145_MONOMER or MetaCyc_GH9R_4352_MONOMER or MetaCyc_GH9R_4357_MONOMER or MetaCyc_GH9R_4390_MONOMER or MetaCyc_GH9R_4444_MONOMER or MetaCyc_GH9R_4488_MONOMER.